Pyruvate metabolism - Geobacillus sp. JS12
KEGG pathway gej00620
Organism: Geobacillus sp. JS12 (Prokaryotes > Bacteria > Bacilli > Geobacillus)
Derived from the reference map by orthology, which does not show that the pathway is active here.
Class: Metabolism > Carbohydrate metabolism

Pyruvate oxidation, pyruvate => acetyl-CoA (module M00307, complete in this genome):
(1) Pyruvate + Thiamin diphosphate => 2-(alpha-Hydroxyethyl)thiamine diphosphate. Pyruvate + Thiamin diphosphate <=> 2-(alpha-Hydroxyethyl)thiamine diphosphate + CO2 (R00014, EC 1.2.4.1). Catalysed by pyruvate dehydrogenase E1 component subunit alpha: A0V43_02465, A0V43_13910; pyruvate dehydrogenase E1 component subunit beta: A0V43_02470, A0V43_13905.
(2) 2-(alpha-Hydroxyethyl)thiamine diphosphate + Enzyme N6-(lipoyl)lysine <=> [Dihydrolipoyllysine-residue acetyltransferase] S-acetyldihydrolipoyllysine + Thiamin diphosphate (R03270, EC 1.2.4.1). Catalysed by pyruvate dehydrogenase E1 component subunit alpha: A0V43_02465, A0V43_13910; pyruvate dehydrogenase E1 component subunit beta: A0V43_02470, A0V43_13905.
(3) [Dihydrolipoyllysine-residue acetyltransferase] S-acetyldihydrolipoyllysine <=> Acetyl-CoA + Enzyme N6-(dihydrolipoyl)lysine. Acetyl-CoA + Enzyme N6-(dihydrolipoyl)lysine <=> CoA + [Dihydrolipoyllysine-residue acetyltransferase] S-acetyldihydrolipoyllysine (R02569, EC 2.3.1.12). Catalysed by pyruvate dehydrogenase E2 component (dihydrolipoyllysine-residue acetyltransferase): A0V43_02475, A0V43_04115, A0V43_13915.
Alternative to steps 1-3: Pyruvate => Acetyl-CoA. Pyruvate + CoA + NAD+ <=> Acetyl-CoA + CO2 + NADH + H+ (R00209, EC 1.2.1.104). Catalysed by pyruvate dehydrogenase E1 component subunit alpha: A0V43_02465, A0V43_13910; pyruvate dehydrogenase E1 component subunit beta: A0V43_02470, A0V43_13905; dihydrolipoyl dehydrogenase: A0V43_02480, A0V43_09775; pyruvate dehydrogenase E2 component (dihydrolipoyllysine-residue acetyltransferase): A0V43_02475, A0V43_04115, A0V43_13915. Alternatively: 2 Reduced ferredoxin + Acetyl-CoA + CO2 + 2 H+ <=> 2 Oxidized ferredoxin + Pyruvate + CoA (R01196, EC 1.2.7.11). Catalysed by 2-oxoglutarate/2-oxoacid ferredoxin oxidoreductase subunit beta: A0V43_03655.
(4) Enzyme N6-(dihydrolipoyl)lysine <=> Enzyme N6-(lipoyl)lysine. Enzyme N6-(dihydrolipoyl)lysine + NAD+ <=> Enzyme N6-(lipoyl)lysine + NADH + H+ (R07618, EC 1.8.1.4). Catalysed by dihydrolipoyl dehydrogenase: A0V43_02480, A0V43_09775.

Further reactions:
Acetyl-CoA <=> Acetyl phosphate. Acetyl-CoA + Orthophosphate <=> CoA + Acetyl phosphate (R00230, EC 2.3.1.8). Catalysed by phosphate acetyltransferase: eutD (A0V43_14755); putative phosphotransacetylase: A0V43_02095, A0V43_07745.
Oxaloacetate <=> (S)-Malate. (S)-Malate + NAD+ <=> Oxaloacetate + NADH + H+ (R00342, EC 1.1.1.37). Catalysed by malate dehydrogenase: A0V43_11605.
Phosphoenolpyruvate => Pyruvate. ATP + Pyruvate <=> ADP + Phosphoenolpyruvate (R00200, EC 2.7.1.40). Catalysed by pyruvate kinase: A0V43_11630, A0V43_12970.
Acetyl phosphate => Acetate. Acetyl phosphate + H2O <=> Acetate + Orthophosphate (R00317, EC 3.6.1.7). Catalysed by acylphosphatase: A0V43_17835.
Acetate <=> Acetyl adenylate. ATP + Acetate <=> Diphosphate + Acetyl adenylate (R00316, EC 6.2.1.1). Catalysed by acetyl-CoA synthetase: A0V43_11875.
Acetyl adenylate <=> Acetyl-CoA. Acetyl adenylate + CoA <=> AMP + Acetyl-CoA (R00236, EC 6.2.1.1). Catalysed by acetyl-CoA synthetase: A0V43_11875.
Acetyl-CoA => Acetoacetyl-CoA. 2 Acetyl-CoA <=> CoA + Acetoacetyl-CoA (R00238, EC 2.3.1.9). Catalysed by acetyl-CoA C-acetyltransferase: A0V43_14660.
Acetyl-CoA => (S)-Malate. (S)-Malate + CoA <=> Acetyl-CoA + H2O + Glyoxylate (R00472, EC 2.3.3.9). Catalysed by malate synthase: A0V43_05030.
(S)-Malate <=> Pyruvate. (S)-Malate + NAD+ <=> Pyruvate + CO2 + NADH + H+ (R00214, EC 1.1.1.38). Catalysed by malate dehydrogenase (oxaloacetate-decarboxylating): A0V43_04405, A0V43_05035.
Acetyl-CoA => Malonyl-CoA. ATP + Acetyl-CoA + HCO3- <=> ADP + Orthophosphate + Malonyl-CoA (R00742, EC 6.4.1.2). Catalysed by acetyl-CoA carboxylase, biotin carboxylase subunit: A0V43_05335, A0V43_09870; acetyl-CoA carboxylase carboxyl transferase subunit alpha: A0V43_11640; acetyl-CoA carboxylase carboxyl transferase subunit beta: A0V43_11645; acetyl-CoA carboxylase biotin carboxyl carrier protein: A0V43_05340, A0V43_09875.
Acetyl-CoA => alpha-Isopropylmalate. alpha-Isopropylmalate + CoA <=> Acetyl-CoA + 3-Methyl-2-oxobutanoic acid + H2O (R01213, EC 2.3.3.13). Catalysed by 2-isopropylmalate synthase: A0V43_11155.
(R)-Lactate => Pyruvate. (R)-Lactate + 2 Ferricytochrome c <=> Pyruvate + 2 Ferrocytochrome c + 2 H+ (R00197, EC 1.1.2.4). Catalysed by D-lactate dehydrogenase (cytochrome): A0V43_13900.
Oxaloacetate <=> Phosphoenolpyruvate. ATP + Oxaloacetate <=> ADP + Phosphoenolpyruvate + CO2 (R00341, EC 4.1.1.49). Catalysed by phosphoenolpyruvate carboxykinase (ATP): A0V43_12150.
Phosphoenolpyruvate => Pyruvate. Nucleoside triphosphate + Pyruvate <=> NDP + Phosphoenolpyruvate (R02320, EC 2.7.1.40). Catalysed by pyruvate kinase: A0V43_11630, A0V43_12970.
(S)-Malate <=> Fumarate. (S)-Malate <=> Fumarate + H2O (R01082, EC 4.2.1.2). Catalysed by fumarate hydratase, class I: A0V43_17910; fumarate hydratase, class II: A0V43_17040.
(S)-Malate <=> Oxaloacetate. (S)-Malate + FAD <=> Oxaloacetate + FADH2 (R01257, EC 1.1.5.4). Catalysed by malate dehydrogenase (quinone): A0V43_04165.
(S)-Lactate <=> Pyruvate. (S)-Lactate + NAD+ <=> Pyruvate + NADH + H+ (R00703, EC 1.1.1.27). Catalysed by L-lactate dehydrogenase: A0V43_18180.
Acetaldehyde <=> Acetyl-CoA. Acetaldehyde + CoA + NAD+ <=> Acetyl-CoA + NADH + H+ (R00228, EC 1.2.1.10). Catalysed by acetaldehyde dehydrogenase (acetylating): A0V43_07755; acetaldehyde dehydrogenase: A0V43_04650.
Acetaldehyde <=> Acetate. Acetaldehyde + NAD+ + H2O <=> Acetate + NADH + H+ (R00710, EC 1.2.1.3). Catalysed by aldehyde dehydrogenase (NAD+): A0V43_04700, A0V43_07835.
Acetaldehyde <=> Acetate. Acetaldehyde + NADP+ + H2O <=> Acetate + NADPH + H+ (R00711, EC 1.2.1.-). Catalysed by aldehyde dehydrogenase: A0V43_01040, A0V43_13825.
Ethanol <=> Acetaldehyde. Ethanol + NAD+ <=> Acetaldehyde + NADH + H+ (R00754, EC 1.1.1.1). Catalysed by S-(hydroxymethyl)glutathione dehydrogenase / alcohol dehydrogenase: A0V43_02010, A0V43_11780; alcohol dehydrogenase, propanol-preferring: A0V43_01045.
(R)-S-Lactoylglutathione => (R)-Lactate. (R)-S-Lactoylglutathione + H2O <=> Glutathione + (R)-Lactate (R01736, EC 3.1.2.6). Catalysed by hydroxyacylglutathione hydrolase: A0V43_10100, A0V43_08110.
Methylglyoxal <=> (S)-Lactaldehyde. (S)-Lactaldehyde + NADP+ <=> Methylglyoxal + NADPH + H+ (R02260, EC 1.1.1.283). Catalysed by methylglyoxal/glyoxal reductase: A0V43_00330.
(R)-S-Lactoylglutathione <=> Methylglyoxal. (R)-S-Lactoylglutathione <=> Glutathione + Methylglyoxal (R02530, EC 4.4.1.5). Catalysed by lactoylglutathione lyase: A0V43_03955.

Compounds on the reference map, across all species:
Pyruvate; Acetyl-CoA; Acetate; Oxaloacetate; Succinate; Formate; Thiamin diphosphate; Phosphoenolpyruvate; Malonyl-CoA; Acetaldehyde; Fumarate; (S)-Malate; (S)-Lactate; Acetyl phosphate; (R)-Lactate; Acetoacetyl-CoA; (S)-Lactaldehyde; Ethanol; Methylglyoxal; (R)-Lactaldehyde; (R)-2-Hydroxybutane-1,2,4-tricarboxylate; (R)-2-Ethylmalate; alpha-Isopropylmalate; Acetylenedicarboxylate; (R)-S-Lactoylglutathione; 2-Hydroxyethylenedicarboxylate; 2-(alpha-Hydroxyethyl)thiamine diphosphate; Acetyl adenylate; 2-Propylmalate; Enzyme N6-(lipoyl)lysine; Enzyme N6-(dihydrolipoyl)lysine; [Dihydrolipoyllysine-residue acetyltransferase] S-acetyldihydrolipoyllysine

Modules complete in this genome:
Pyruvate oxidation, pyruvate => acetyl-CoA (M00307)

Related pathways:
Glycolysis / Gluconeogenesis; Citrate cycle (TCA cycle); Fatty acid biosynthesis; Alanine, aspartate and glutamate metabolism; Glycine, serine and threonine metabolism; Valine, leucine and isoleucine biosynthesis; Lysine biosynthesis; Glyoxylate and dicarboxylate metabolism; Propanoate metabolism; Butanoate metabolism; Nicotinate and nicotinamide metabolism
